One subsystem of blankName (saracardoso/Metabolic_Models), a genome-scale metabolic model of Homo sapiens: 56 reactions and 3 genes.

- CoA + O-acetylcarnitine → acetyl-CoA + L-carnitine in the cytosol. MAR02591 (EC 2.3.1.21), encoded by CPT1A or CPT1C or CPT1B. PMID 14598172, 2351134, 6361812, 8132483. Closed in the default model.
- butyryl-CoA + L-carnitine ⇌ CoA + O-butanoylcarnitine in the cytosol. MAR00159 (EC 2.3.1.21), encoded by CPT1A or CPT1C or CPT1B. PMID 12133002, 4475632, 5810070.
- CoA + malonyl-carnitin ⇌ L-carnitine + malonyl-CoA in the cytosol. MAR02599 (EC 2.3.1.21), encoded by CPT1A or CPT1C or CPT1B. PMID 1735445, 1988962, 2355017, 6361812, 7892212.
- CoA + tridecanoylcarnitine ⇌ L-carnitine + tridecanoyl-CoA in the cytosol. MAR02605 (EC 2.3.1.21), encoded by CPT1A or CPT1C or CPT1B.
- CoA + tetradecanoylcarnitine ⇌ L-carnitine + myristoyl-CoA in the cytosol. MAR02608 (EC 2.3.1.21), encoded by CPT1A or CPT1C or CPT1B.
- (9E)-tetradecenoyl-CoA + L-carnitine ⇌ CoA + tetradecenoylcarnitine(5) in the cytosol. MAR02611 (EC 2.3.1.21), encoded by CPT1A or CPT1C or CPT1B.
- (7Z)-tetradecenoyl-CoA + L-carnitine ⇌ CoA + tetradecenoylcarnitine(7) in the cytosol. MAR02614 (EC 2.3.1.21), encoded by CPT1A or CPT1C or CPT1B.
- 5-tetradecenoyl-CoA + L-carnitine ⇌ CoA + tetradecenoylcarnitine(9) in the cytosol. MAR02620 (EC 2.3.1.21), encoded by CPT1A or CPT1C or CPT1B.
- CoA + pentadecanoylcarnitine ⇌ L-carnitine + pentadecanoyl-CoA in the cytosol. MAR02623 (EC 2.3.1.21), encoded by CPT1A or CPT1C or CPT1B.
- 7-hexadecenoyl-CoA + L-carnitine ⇌ CoA + hexadecenoylcarnitine(9) in the cytosol. MAR02633 (EC 2.3.1.21), encoded by CPT1A or CPT1C or CPT1B.
- CoA + heptadecanoylcarnitine ⇌ heptadecanoyl-CoA + L-carnitine in the cytosol. MAR02642 (EC 2.3.1.21), encoded by CPT1A or CPT1C or CPT1B.
- (10Z)-heptadecenoyl-CoA + L-carnitine ⇌ CoA + heptadecenoylcarnitine(7) in the cytosol. MAR02648 (EC 2.3.1.21), encoded by CPT1A or CPT1C or CPT1B.
- 9-heptadecenoyl-CoA + L-carnitine ⇌ CoA + heptadecenoylcarnitine(8) in the cytosol. MAR02651 (EC 2.3.1.21), encoded by CPT1A or CPT1C or CPT1B.
- CoA + stearoylcarnitine ⇌ L-carnitine + stearoyl-CoA in the cytosol. MAR02654 (EC 2.3.1.21), encoded by CPT1A or CPT1C or CPT1B.
- (13Z)-octadecenoyl-CoA + L-carnitine ⇌ CoA + octadecenoylcarnitine(5) in the cytosol. MAR02657 (EC 2.3.1.21), encoded by CPT1A or CPT1C or CPT1B.
- CoA + octadecenoylcarnitine(7) ⇌ cis-vaccenoyl-CoA + L-carnitine in the cytosol. MAR02660 (EC 2.3.1.21), encoded by CPT1A or CPT1C or CPT1B.
- CoA + L-oleoylcarnitine ⇌ L-carnitine + oleoyl-CoA in the cytosol. MAR02663 (EC 2.3.1.21), encoded by CPT1A or CPT1C or CPT1B. PMID 1735445, 1988962, 2355017, 6361812, 7892212.
- (9E)-octadecenoyl-CoA + L-carnitine → (9E)-octadecenoylcarnitine + CoA in the cytosol. MAR02666 (EC 2.3.1.21), encoded by CPT1A or CPT1C or CPT1B. Closed in the default model.
- (7Z)-octadecenoyl-CoA + L-carnitine ⇌ CoA + octadecenoylcarnitine(11) in the cytosol. MAR02669 (EC 2.3.1.21), encoded by CPT1A or CPT1C or CPT1B.
- (6Z,9Z)-octadecadienoyl-CoA + L-carnitine → (6Z,9Z)-octadecadienoylcarnitine + CoA in the cytosol. MAR02672 (EC 2.3.1.21), encoded by CPT1A or CPT1C or CPT1B. Closed in the default model.
- CoA + nonadecanoylcarnitine ⇌ L-carnitine + nonadecanoyl-CoA in the cytosol. MAR02675 (EC 2.3.1.21), encoded by CPT1A or CPT1C or CPT1B.
- CoA + eicosanoylcarnitine ⇌ eicosanoyl-CoA + L-carnitine in the cytosol. MAR02678 (EC 2.3.1.21), encoded by CPT1A or CPT1C or CPT1B.
- (13Z)-eicosenoyl-CoA + L-carnitine ⇌ CoA + eicosenoylcarnitine(7) in the cytosol. MAR02681 (EC 2.3.1.21), encoded by CPT1A or CPT1C or CPT1B.
- (11Z)-eicosenoyl-CoA + L-carnitine ⇌ CoA + eicosenoylcarnitine(9) in the cytosol. MAR02684 (EC 2.3.1.21), encoded by CPT1A or CPT1C or CPT1B.
- 9-eicosenoyl-CoA + L-carnitine ⇌ CoA + eicosenoylcarnitine(11) in the cytosol. MAR02687 (EC 2.3.1.21), encoded by CPT1A or CPT1C or CPT1B.
- (8Z,11Z)-eicosadienoyl-CoA + L-carnitine ⇌ (8Z,11Z)-eicosadienoylcarnitine + CoA in the cytosol. MAR02690 (EC 2.3.1.21), encoded by CPT1A or CPT1C or CPT1B.
- (5Z,8Z,11Z)-eicosatrienoyl-CoA + L-carnitine ⇌ (5Z,8Z,11Z)-eicosatrienoylcarnitine + CoA in the cytosol. MAR02693 (EC 2.3.1.21), encoded by CPT1A or CPT1C or CPT1B.
- CoA + heneicosanoylcarnitine ⇌ heneicosanoyl-CoA + L-carnitine in the cytosol. MAR02699 (EC 2.3.1.21), encoded by CPT1A or CPT1C or CPT1B.
- CoA + docosanoylcarnitine ⇌ docosanoyl-CoA + L-carnitine in the cytosol. MAR02702 (EC 2.3.1.21), encoded by CPT1A or CPT1C or CPT1B.
- (13Z)-docosenoyl-CoA + L-carnitine ⇌ CoA + docosenoylcarnitine in the cytosol. MAR02705 (EC 2.3.1.21), encoded by CPT1A or CPT1C or CPT1B.
- (11Z)-docosenoyl-CoA + L-carnitine ⇌ CoA + docosenoylcarnitine(11) in the cytosol. MAR02708 (EC 2.3.1.21), encoded by CPT1A or CPT1C or CPT1B.
- CoA + octadecatrienoylcarnitine ⇌ L-carnitine + linolenoyl-CoA in the cytosol. MAR02711 (EC 2.3.1.21), encoded by CPT1A or CPT1C or CPT1B.
- (6Z,9Z,12Z,15Z)-octadecatetraenoyl-CoA + L-carnitine ⇌ (6Z,9Z,12Z,15Z)-octadecatetraenoylcarnitine + CoA in the cytosol. MAR02714 (EC 2.3.1.21), encoded by CPT1A or CPT1C or CPT1B.
- (8Z,11Z,14Z,17Z)-eicosatetraenoyl-CoA + L-carnitine ⇌ (8Z,11Z,14Z,17Z)-eicosatetraenoylcarnitine + CoA in the cytosol. MAR02717 (EC 2.3.1.21), encoded by CPT1A or CPT1C or CPT1B.
- (5Z,8Z,11Z,14Z,17Z)-eicosapentaenoyl-CoA + L-carnitine ⇌ (5Z,8Z,11Z,14Z,17Z)-eicosapentaenoylcarnitine + CoA in the cytosol. MAR02720 (EC 2.3.1.21), encoded by CPT1A or CPT1C or CPT1B.
- (7Z,10Z,13Z,16Z,19Z)-docosapentaenoyl-CoA + L-carnitine ⇌ (7Z,10Z,13Z,16Z,19Z)-docosapentaenoylcarnitine + CoA in the cytosol. MAR02726 (EC 2.3.1.21), encoded by CPT1A or CPT1C or CPT1B.
- (4Z,7Z,10Z,13Z,16Z,19Z)-docosahexaenoyl-CoA + L-carnitine ⇌ CoA + docosahexaenoylcarnitine in the cytosol. MAR02730 (EC 2.3.1.21), encoded by CPT1A or CPT1C or CPT1B.
- (11Z,14Z,17Z)-eicosatrienoyl-CoA + L-carnitine ⇌ (11Z,14Z,17Z)-eicosatrienoylcarnitine + CoA in the cytosol. MAR02733 (EC 2.3.1.21), encoded by CPT1A or CPT1C or CPT1B.
- 13,16,19-docosatrienoyl-CoA + L-carnitine ⇌ 13,16,19-docosatrienoylcarnitine + CoA in the cytosol. MAR02736 (EC 2.3.1.21), encoded by CPT1A or CPT1C or CPT1B.
- 10,13,16,19-docosatetraenoyl-CoA + L-carnitine ⇌ 10,13,16,19-docosatetraenoylcarnitine + CoA in the cytosol. MAR02739 (EC 2.3.1.21), encoded by CPT1A or CPT1C or CPT1B.
- CoA + gamma-linolenoylcarnitine ⇌ gamma-linolenoyl-CoA + L-carnitine in the cytosol. MAR02746 (EC 2.3.1.21), encoded by CPT1A or CPT1C or CPT1B.
- CoA + eicosatrienoylcarnitine ⇌ dihomo-gamma-linolenoyl-CoA + L-carnitine in the cytosol. MAR02752 (EC 2.3.1.21), encoded by CPT1A or CPT1C or CPT1B.
- arachidonyl-carnitine + CoA ⇌ arachidonyl-CoA + L-carnitine in the cytosol. MAR02755 (EC 2.3.1.21), encoded by CPT1A or CPT1C or CPT1B. PMID 1735445, 1988962, 2355017, 6361812, 7892212.
- (7Z,10Z,13Z,16Z)-docosatetraenoyl-CoA + L-carnitine ⇌ CoA + ocosatetraenoylcarnitine in the cytosol. MAR02759 (EC 2.3.1.21), encoded by CPT1A or CPT1C or CPT1B.
- (4Z,7Z,10Z,13Z,16Z)-docosapentaenoyl-CoA + L-carnitine ⇌ (4Z,7Z,10Z,13Z,16Z)-docosapentaenoylcarnitine + CoA in the cytosol. MAR02762 (EC 2.3.1.21), encoded by CPT1A or CPT1C or CPT1B.
- (11Z,14Z)-eicosadienoyl-CoA + L-carnitine ⇌ CoA + eicosadienoylcarnitine in the cytosol. MAR02768 (EC 2.3.1.21), encoded by CPT1A or CPT1C or CPT1B.
- (13Z,16Z)-docosadienoyl-CoA + L-carnitine ⇌ (13Z,16Z)-docosadienoylcarnitine + CoA + H+ in the cytosol. MAR02771 (EC 2.3.1.21), encoded by CPT1A or CPT1C or CPT1B.
- 10,13,16-docosatrienoyl-CoA + L-carnitine ⇌ 10,13,16-docosatrienoylcarnitine + CoA in the cytosol. MAR02774 (EC 2.3.1.21), encoded by CPT1A or CPT1C or CPT1B.
- 12,15,18,21-tetracosatetraenoyl-CoA + L-carnitine ⇌ 12,15,18,21-tetracosatetraenoylcarnitine + CoA in the cytosol. MAR02877 (EC 2.3.1.21), encoded by CPT1A or CPT1C or CPT1B.
- 4(R),8-dimethyl-nonanoyl-CoA + L-carnitine ⇌ 4,8-dimethylnonanoylcarnitine + CoA in the cytosol. MAR03521, no gene assigned.
- CoA + O-propanoylcarnitine → L-carnitine + propanoyl-CoA in the cytosol. MAR02594 (EC 2.3.1.21), encoded by CPT1A or CPT1C or CPT1B. PMID 12133002, 4475632, 5810070. Closed in the default model.
- CoA + dodecanoylcarnitine → lauroyl-CoA + L-carnitine in the cytosol. MAR02602 (EC 2.3.1.21), encoded by CPT1A or CPT1C or CPT1B. Closed in the default model.
- CoA + L-palmitoylcarnitine → L-carnitine + palmitoyl-CoA in the cytosol. MAR02626 (EC 2.3.1.21), encoded by CPT1A or CPT1C or CPT1B. PMID 1735445, 1988962, 2355017, 6361812, 7892212, 14517221, 9691089, 11790793, 14711372, 11356169, 9344464. Closed in the default model.
- CoA + palmitoleoyl-carnitine → L-carnitine + palmitoleoyl-CoA in the cytosol. MAR02636 (EC 2.3.1.21), encoded by CPT1A or CPT1C or CPT1B. PMID 1735445, 1988962, 2355017, 6361812, 7892212. Closed in the default model.
- CoA + linoleic-carnitine → L-carnitine + linoleoyl-CoA in the cytosol. MAR02742 (EC 2.3.1.21), encoded by CPT1A or CPT1C or CPT1B. PMID 1735445, 1988962, 2355017, 6361812, 7892212. Closed in the default model.
- CoA + L-octanoylcarnitine → L-carnitine + octanoyl-CoA in the cytosol. MAR03032 (EC 2.3.1.21), encoded by CPT1A or CPT1C or CPT1B. PMID 1735445, 1988962, 2355017, 6361812, 7892212. Closed in the default model.

Genes: CPT1A, CPT1C, CPT1B

Subsystem: Carnitine shuttle (cytosolic)